Metabolic pathways - Chlamydia trachomatis G/9301 (part 3 of 3)
KEGG pathway ctv01100
Organism: Chlamydia trachomatis G/9301 (Prokaryotes > Bacteria > Chlamydiota > Chlamydia)
The steps and any description are KEGG's general ones. This genome's genes are matched to them by orthology.

Further reactions:
- L-Tyrosine <=> 3-(4-Hydroxyphenyl)pyruvate. L-Tyrosine + 2-Oxoglutarate <=> 3-(4-Hydroxyphenyl)pyruvate + L-Glutamate (R00734, EC 2.6.1.1). Catalysed by aspartate aminotransferase: CTG9301_03365.
- Dephospho-CoA <=> CoA. ATP + Dephospho-CoA <=> ADP + CoA (R00130, EC 2.7.1.24). Catalysed by dephospho-CoA kinase: coaE (CTG9301_02590).
- N-Acetyl-alpha-D-galactosamine 1-phosphate <=> UDP-N-acetyl-D-galactosamine. UTP + N-Acetyl-alpha-D-galactosamine 1-phosphate <=> Diphosphate + UDP-N-acetyl-D-galactosamine (R10183, EC 2.7.7.83). Catalysed by UDP-N-acetylglucosamine/UDP-N-acetylgalactosamine diphosphorylase: CTG9301_03795.
- L-Arginine <=> Agmatine. L-Arginine <=> Agmatine + CO2 (R00566, EC 4.1.1.19). Catalysed by arginine decarboxylase: CTG9301_01930.
- Sulfite <=> Hydrogen sulfide. Hydrogen sulfide + 3 NADP+ + 3 H2O <=> Sulfite + 3 NADPH + 3 H+ (R00858, EC 1.8.1.2). Catalysed by sulfite reductase (NADPH) flavoprotein alpha-component: CTG9301_02265.
- Dihydrolipoylprotein <=> Lipoylprotein. Dihydrolipoylprotein + NAD+ <=> Lipoylprotein + NADH + H+ (R03815, EC 1.8.1.4). Catalysed by dihydrolipoyl dehydrogenase: CTG9301_02935.
- Phenylpyruvate <=> L-Phenylalanine. L-Phenylalanine + 2-Oxoglutarate <=> Phenylpyruvate + L-Glutamate (R00694, EC 2.6.1.1). Catalysed by aspartate aminotransferase: CTG9301_03365.
- Starch <=> D-Glucose 1-phosphate. Starch + Orthophosphate <=> Amylose + D-Glucose 1-phosphate (R02111, EC 2.4.1.1). Catalysed by glycogen phosphorylase: CTG9301_01275; 4-alpha-glucanotransferase: CTG9301_00450.
- 2-Oxoadipate <=> Glutaryl-CoA. 2-Oxoadipate + CoA + NAD+ <=> Glutaryl-CoA + CO2 + NADH + H+ (R01933, EC 1.2.1.-). Catalysed by dihydrolipoyl dehydrogenase: CTG9301_02935; 2-oxoglutarate dehydrogenase E2 component (dihydrolipoamide succinyltransferase): CTG9301_00290, CTG9301_02070.
- Malonyl-[acyl-carrier protein] + Hexadecanoyl-[acp] <=> 3-Oxostearoyl-[acp]. Hexadecanoyl-[acp] + Malonyl-[acyl-carrier protein] <=> 3-Oxostearoyl-[acp] + Acyl-carrier protein + CO2 (R07762, EC 2.3.1.179). Catalysed by 3-oxoacyl-[acyl-carrier-protein] synthase II: CTG9301_04090.
- 3-Oxostearoyl-[acp] <=> (3R)-3-Hydroxyoctadecanoyl-[acyl-carrier protein]. 3-Oxostearoyl-[acp] + NADPH + H+ <=> (3R)-3-Hydroxyoctadecanoyl-[acyl-carrier protein] + NADP+ (R07763, EC 1.1.1.100). Catalysed by 3-oxoacyl-[acyl-carrier protein] reductase: fabG.
- (3R)-3-Hydroxyoctadecanoyl-[acyl-carrier protein] <=> (2E)-Octadecenoyl-[acp]. (3R)-3-Hydroxyoctadecanoyl-[acyl-carrier protein] <=> (2E)-Octadecenoyl-[acp] + H2O (R07764, EC 2.3.1.-, 4.2.1.-). Catalysed by 3-hydroxyacyl-[acyl-carrier-protein] dehydratase: fabZ.
- (2E)-Octadecenoyl-[acp] <=> Octadecanoyl-[acyl-carrier protein]. (2E)-Octadecenoyl-[acp] + NADH + H+ <=> Octadecanoyl-[acyl-carrier protein] + NAD+ (R07765, EC 1.3.1.9). Catalysed by enoyl-[acyl-carrier protein] reductase I: CTG9301_00540.
- Octanoic acid <=> [Lipoyl-carrier protein E2]-N6-octanoyl-L-lysine. ATP + Octanoic acid + Lipoyl-carrier protein E2 <=> [Lipoyl-carrier protein E2]-N6-octanoyl-L-lysine + AMP + Diphosphate (R12429, EC 6.3.1.20). Catalysed by lipoate---protein ligase: CTG9301_01460, CTG9301_02635.
- CoA <=> Acyl-carrier protein. CoA + Apo-[acyl-carrier protein] <=> Adenosine 3',5'-bisphosphate + Acyl-carrier protein (R01625, EC 2.7.8.7). Catalysed by holo-[acyl-carrier protein] synthase: acpS (CTG9301_00515).
- (4R)-4-Hydroxy-2-oxoglutarate <=> L-erythro-4-Hydroxyglutamate. L-erythro-4-Hydroxyglutamate + 2-Oxoglutarate <=> (4R)-4-Hydroxy-2-oxoglutarate + L-Glutamate (R05052, EC 2.6.1.1). Catalysed by aspartate aminotransferase: CTG9301_03365.
- alpha-D-Ribose 1,2-cyclic phosphate 5-phosphate <=> D-Ribose 1,5-bisphosphate. alpha-D-Ribose 1,2-cyclic phosphate 5-phosphate + H2O <=> D-Ribose 1,5-bisphosphate (R10205, EC 3.1.4.55). Catalysed by phosphoribosyl 1,2-cyclic phosphate phosphodiesterase: CTG9301_01965.
- Pyruvate <=> Acetyl-CoA. Pyruvate + CoA + NAD+ <=> Acetyl-CoA + CO2 + NADH + H+ (R00209, EC 1.2.1.104). Catalysed by pyruvate dehydrogenase E1 component subunit alpha: CTG9301_01260; pyruvate dehydrogenase E1 component subunit beta: CTG9301_01265; dihydrolipoyl dehydrogenase: CTG9301_02935; pyruvate dehydrogenase E2 component (dihydrolipoyllysine-residue acetyltransferase): CTG9301_01270.
- L-Cysteate <=> 3-Sulfopyruvate. L-Cysteate + 2-Oxoglutarate <=> 3-Sulfopyruvate + L-Glutamate (R02433, EC 2.6.1.1). Catalysed by aspartate aminotransferase: CTG9301_03365.
- D-Alanine <=> D-Alanyl-D-alanine. ATP + 2 D-Alanine <=> ADP + Orthophosphate + D-Alanyl-D-alanine (R01150, EC 6.3.2.4). Catalysed by D-alanine-D-alanine ligase: CTG9301_04050.
- 3-Sulfinylpyruvate <=> 3-Sulfino-L-alanine. 3-Sulfino-L-alanine + 2-Oxoglutarate <=> 3-Sulfinylpyruvate + L-Glutamate (R02619, EC 2.6.1.1). Catalysed by aspartate aminotransferase: CTG9301_03365.
- L-Cysteine + [Enzyme]-cysteine <=> [Enzyme]-S-sulfanylcysteine. [Enzyme]-cysteine + L-Cysteine <=> [Enzyme]-S-sulfanylcysteine + L-Alanine (R07460, EC 2.8.1.7). Catalysed by cysteine desulfurase: CTG9301_01325, CTG9301_03825.
- Mercaptopyruvate <=> L-Cysteine. L-Cysteine + 2-Oxoglutarate <=> Mercaptopyruvate + Glutamate (R00896, EC 2.6.1.1). Catalysed by aspartate aminotransferase: CTG9301_03365.
- Phosphoenolpyruvate <=> Pyruvate. Nucleoside triphosphate + Pyruvate <=> NDP + Phosphoenolpyruvate (R02320, EC 2.7.1.40). Catalysed by pyruvate kinase: CTG9301_01705.
- 2-Oxoglutarate <=> Succinyl-CoA. 2-Oxoglutarate + CoA + NAD+ <=> Succinyl-CoA + CO2 + NADH + H+ (R08549, EC 1.2.1.105). Catalysed by 2-oxoglutarate dehydrogenase E1 component: sucA; dihydrolipoyl dehydrogenase: CTG9301_02935; 2-oxoglutarate dehydrogenase E2 component (dihydrolipoamide succinyltransferase): CTG9301_00290, CTG9301_02070.
- Itaconate <=> Itaconyl-CoA. ATP + Itaconate + CoA <=> ADP + Orthophosphate + Itaconyl-CoA (R02404, EC 6.2.1.5). Catalysed by succinyl-CoA synthetase alpha subunit: CTG9301_04380; succinyl-CoA synthetase beta subunit: sucC.
- D-Fructose 6-phosphate <=> D-Fructose 1,6-bisphosphate. Diphosphate + D-Fructose 6-phosphate <=> Orthophosphate + D-Fructose 1,6-bisphosphate (R00764, EC 2.7.1.90). Catalysed by diphosphate-dependent phosphofructokinase: CTG9301_01065.
- GDP <=> GTP. GTP + Pyruvate <=> GDP + Phosphoenolpyruvate (R00430, EC 2.7.1.40). Catalysed by pyruvate kinase: CTG9301_01705.
- Xanthosine 5'-phosphate <=> Xanthosine. Xanthosine 5'-phosphate + H2O <=> Xanthosine + Orthophosphate (R02719, EC 3.1.3.5). Catalysed by 5'/3'-nucleotidase: surE.
- dGTP <=> dGMP. dGTP + H2O <=> dGMP + Diphosphate (R01855, EC 3.6.1.-). Catalysed by XTP/dITP diphosphohydrolase: CTG9301_03195.
- Deoxyguanosine <=> dGMP. dGMP + H2O <=> Deoxyguanosine + Orthophosphate (R01968, EC 3.1.3.5). Catalysed by 5'/3'-nucleotidase: surE.
- Dihydrofolate <=> Folate. Dihydrofolate + NAD+ <=> Folate + NADH + H+ (R02235, EC 1.5.1.3). Catalysed by dihydrofolate reductase: CTG9301_03230.
- Folate <=> Tetrahydrofolate. Tetrahydrofolate + 2 NAD+ <=> Folate + 2 NADH + 2 H+ (R00937, EC 1.5.1.3). Catalysed by dihydrofolate reductase: CTG9301_03230.
- Folinic acid <=> 5,10-Methenyltetrahydrofolate. ATP + Folinic acid + H+ <=> ADP + Orthophosphate + 5,10-Methenyltetrahydrofolate (R02301, EC 6.3.3.2). Catalysed by 5-formyltetrahydrofolate cyclo-ligase: CTG9301_03425.
- Tetrahydrofolate <=> 10-Formyltetrahydrofolate. L-Methionyl-tRNA + 10-Formyltetrahydrofolate <=> Tetrahydrofolate + N-Formylmethionyl-tRNA (R03940, EC 2.1.2.9). Catalysed by methionyl-tRNA formyltransferase: fmt (CTG9301_02790).
- Folate <=> Tetrahydrofolate. Tetrahydrofolate + 2 NADP+ <=> Folate + 2 NADPH + 2 H+ (R00940, EC 1.5.1.3). Catalysed by dihydrofolate reductase: CTG9301_03230.
- Dihydrofolate <=> Folate. Dihydrofolate + NADP+ <=> Folate + NADPH + H+ (R02236, EC 1.5.1.3). Catalysed by dihydrofolate reductase: CTG9301_03230.
- AMP <=> Adenine. AMP + H2O <=> Adenine + D-Ribose 5-phosphate (R00182, EC 3.2.2.4). Catalysed by AMP nucleosidase: CTG9301_03990.
- Adenosine <=> Adenine. Adenosine + Orthophosphate <=> Adenine + alpha-D-Ribose 1-phosphate (R01561, EC 2.4.2.1). Catalysed by purine-nucleoside/S-methyl-5'-thioadenosine phosphorylase / adenosine deaminase: CTG9301_00295.
- dATP <=> dADP. dATP + Pyruvate <=> dADP + Phosphoenolpyruvate (R01138, EC 2.7.1.40). Catalysed by pyruvate kinase: CTG9301_01705.
- dADP <=> dAMP. ATP + dAMP <=> ADP + dADP (R01547, EC 2.7.4.3). Catalysed by adenylate kinase: adk.
- dAMP <=> Deoxyadenosine. dAMP + H2O <=> Deoxyadenosine + Orthophosphate (R02088, EC 3.1.3.5). Catalysed by 5'/3'-nucleotidase: surE.
- Dimethylallyl diphosphate <=> tRNA containing 6-isopentenyladenosine. Dimethylallyl diphosphate + tRNA adenine <=> Diphosphate + tRNA containing 6-isopentenyladenosine (R01122, EC 2.5.1.75). Catalysed by tRNA dimethylallyltransferase: miaA (CTG9301_04070).
- 3-Methyl-2-oxobutanoic acid <=> L-Valine. L-Valine + H2O + NAD+ <=> 3-Methyl-2-oxobutanoic acid + Ammonia + NADH + H+ (R01434, EC 1.4.1.9). Catalysed by leucine dehydrogenase: CTG9301_04105.
- 3-Methyl-2-oxobutanoic acid <=> [Dihydrolipoyllysine-residue (2-methylpropanoyl)transferase] S-(2-methylpropanoyl)dihydrolipoyllysine. 3-Methyl-2-oxobutanoic acid + Enzyme N6-(lipoyl)lysine <=> [Dihydrolipoyllysine-residue (2-methylpropanoyl)transferase] S-(2-methylpropanoyl)dihydrolipoyllysine + CO2 (R01701, EC 1.2.4.4). Catalysed by 2-oxoisovalerate dehydrogenase E1 component: CTG9301_01750.
- 2-Oxobutanoate <=> 2-(alpha-Hydroxypropyl)thiamine diphosphate. 2-Oxobutanoate + Thiamin diphosphate <=> 2-(alpha-Hydroxypropyl)thiamine diphosphate + CO2 (R10996, EC 1.2.4.4). Catalysed by 2-oxoisovalerate dehydrogenase E1 component: CTG9301_01750.
- 2-(alpha-Hydroxypropyl)thiamine diphosphate <=> Enzyme N6-(S-propyldihydrolipoyl)lysine. 2-(alpha-Hydroxypropyl)thiamine diphosphate + Enzyme N6-(lipoyl)lysine <=> Enzyme N6-(S-propyldihydrolipoyl)lysine + Thiamin diphosphate (R10997, EC 1.2.4.4). Catalysed by 2-oxoisovalerate dehydrogenase E1 component: CTG9301_01750.
- (S)-3-Methyl-2-oxopentanoic acid <=> L-Isoleucine. L-Isoleucine + NAD+ + H2O <=> (S)-3-Methyl-2-oxopentanoic acid + Ammonia + NADH + H+ (R02196, EC 1.4.1.9). Catalysed by leucine dehydrogenase: CTG9301_04105.
- (S)-3-Methyl-2-oxopentanoic acid <=> [Dihydrolipoyllysine-residue (2-methylpropanoyl)transferase] S-(2-methylbutanoyl)dihydrolipoyllysine. (S)-3-Methyl-2-oxopentanoic acid + Enzyme N6-(lipoyl)lysine <=> [Dihydrolipoyllysine-residue (2-methylpropanoyl)transferase] S-(2-methylbutanoyl)dihydrolipoyllysine + CO2 (R04225, EC 1.2.4.4). Catalysed by 2-oxoisovalerate dehydrogenase E1 component: CTG9301_01750.
- D-Fructose 1-phosphate <=> Glycerone phosphate. D-Fructose 1-phosphate <=> Glycerone phosphate + D-Glyceraldehyde (R02568, EC 4.1.2.13). Catalysed by fructose-bisphosphate aldolase, class I: CTG9301_01105.
- CTP <=> CMP. CTP + H2O <=> CMP + Diphosphate (R00515, EC 3.6.1.-). Catalysed by nucleoside triphosphate pyrophosphatase: CTG9301_01795.
- CMP <=> Cytidine. CMP + H2O <=> Cytidine + Orthophosphate (R00511, EC 3.1.3.5). Catalysed by 5'/3'-nucleotidase: surE.
- CDP <=> CMP. ATP + CMP <=> ADP + CDP (R00512, EC 2.7.4.25). Catalysed by CMP/dCMP kinase: cmk (CTG9301_02370).
- dCTP <=> dUTP. dCTP + H2O <=> dUTP + Ammonia (R02325, EC 3.5.4.13). Catalysed by dCTP deaminase: dcd (CTG9301_00205).
- dUDP <=> dUMP. ATP + dUMP <=> ADP + dUDP (R02098, EC 2.7.4.9). Catalysed by dTMP kinase: tmk.
- L-Serine <=> 5,10-Methylenetetrahydromethanopterin. L-Serine + 5,6,7,8-Tetrahydromethanopterin <=> 5,10-Methylenetetrahydromethanopterin + Glycine + H2O (R09099, EC 2.1.2.1). Catalysed by glycine hydroxymethyltransferase: CTG9301_02245.
- Uroporphyrinogen I <=> Coproporphyrinogen I. Uroporphyrinogen I <=> Coproporphyrinogen I + 4 CO2 (R04972, EC 4.1.1.37). Catalysed by uroporphyrinogen decarboxylase: hemE.
- UMP <=> UTP. UTP + H2O <=> UMP + Diphosphate (R00662, EC 3.6.1.-). Catalysed by nucleoside triphosphate pyrophosphatase: CTG9301_01795.
- UMP <=> Uridine. UMP + H2O <=> Uridine + Orthophosphate (R00963, EC 3.1.3.5). Catalysed by 5'/3'-nucleotidase: surE.
- Thiamin diphosphate <=> Thiamin triphosphate. Thiamin diphosphate + ADP <=> Thiamin triphosphate + AMP (R11319, EC 2.7.4.3). Catalysed by adenylate kinase: adk.
- 2-Polyprenyl-6-methoxy-1,4-benzoquinone <=> 2-Polyprenyl-3-methyl-6-methoxy-1,4-benzoquinone. 2-Polyprenyl-6-methoxy-1,4-benzoquinone + S-Adenosyl-L-methionine <=> 2-Polyprenyl-3-methyl-6-methoxy-1,4-benzoquinone + S-Adenosyl-L-homocysteine (R08774). Catalysed by demethylmenaquinone methyltransferase / 2-methoxy-6-polyprenyl-1,4-benzoquinol methylase: ubiE.
- Links Ubiquinol and Ubiquinone. 2 Ubiquinol + Oxygen + 4 H+ <=> 2 Ubiquinone + 2 H2O + 4 H+ (R11325, EC 7.1.1.7). Catalysed by cytochrome bd ubiquinol oxidase subunit I: CTG9301_00070; cytochrome bd ubiquinol oxidase subunit II: CTG9301_00075.
- meso-2,6-Diaminoheptanedioate <=> UDP-N-acetylmuramoyl-L-alanyl-gamma-D-glutamyl-meso-2,6-diaminopimelate. ATP + UDP-N-acetylmuramoyl-L-alanyl-D-glutamate + meso-2,6-Diaminoheptanedioate <=> ADP + Orthophosphate + UDP-N-acetylmuramoyl-L-alanyl-gamma-D-glutamyl-meso-2,6-diaminopimelate (R02788, EC 6.3.2.13). Catalysed by UDP-N-acetylmuramoyl-L-alanyl-D-glutamate--2,6-diaminopimelate ligase: murE (CTG9301_01380).
- UDP-N-acetylmuramoyl-L-alanyl-gamma-D-glutamyl-meso-2,6-diaminopimelate <=> UDP-N-acetylmuramoyl-L-alanyl-D-glutamyl-6-carboxy-L-lysyl-D-alanyl-D-alanine. ATP + UDP-N-acetylmuramoyl-L-alanyl-gamma-D-glutamyl-meso-2,6-diaminopimelate + D-Alanyl-D-alanine <=> ADP + Orthophosphate + UDP-N-acetylmuramoyl-L-alanyl-D-glutamyl-6-carboxy-L-lysyl-D-alanyl-D-alanine (R04617, EC 6.3.2.10). Catalysed by UDP-N-acetylmuramoyl-tripeptide--D-alanyl-D-alanine ligase: CTG9301_04020.
- UDP-N-acetylmuramoyl-L-alanyl-D-glutamyl-6-carboxy-L-lysyl-D-alanyl-D-alanine <=> Undecaprenyl-diphospho-N-acetylmuramoyl-L-alanyl-D-glutamyl-meso-2,6-diaminopimeloyl-D-alanyl-D-alanine. UDP-N-acetylmuramoyl-L-alanyl-D-glutamyl-6-carboxy-L-lysyl-D-alanyl-D-alanine + di-trans,poly-cis-Undecaprenyl phosphate <=> UMP + Undecaprenyl-diphospho-N-acetylmuramoyl-L-alanyl-D-glutamyl-meso-2,6-diaminopimeloyl-D-alanyl-D-alanine (R05630, EC 2.7.8.13). Catalysed by phospho-N-acetylmuramoyl-pentapeptide-transferase: mraY (CTG9301_04025).
- Undecaprenyl-diphospho-N-acetylmuramoyl-L-alanyl-D-glutamyl-meso-2,6-diaminopimeloyl-D-alanyl-D-alanine <=> Undecaprenyl-diphospho-N-acetylmuramoyl-(N-acetylglucosamine)-L-alanyl-D-glutamyl-meso-2,6-diaminopimeloyl-D-alanyl-D-alanine. Undecaprenyl-diphospho-N-acetylmuramoyl-L-alanyl-D-glutamyl-meso-2,6-diaminopimeloyl-D-alanyl-D-alanine + UDP-N-acetyl-alpha-D-glucosamine <=> Undecaprenyl-diphospho-N-acetylmuramoyl-(N-acetylglucosamine)-L-alanyl-D-glutamyl-meso-2,6-diaminopimeloyl-D-alanyl-D-alanine + UDP (R05032, EC 2.4.1.227). Catalysed by UDP-N-acetylglucosamine--N-acetylmuramyl-(pentapeptide) pyrophosphoryl-undecaprenol N-acetylglucosamine transferase: murG (CTG9301_04045).
- Nicotinate D-ribonucleotide <=> Nicotinate D-ribonucleoside. Nicotinate D-ribonucleotide + H2O <=> Nicotinate D-ribonucleoside + Orthophosphate (R03346, EC 3.1.3.5). Catalysed by 5'/3'-nucleotidase: surE.
- dGDP <=> dGTP. dGTP + Pyruvate <=> dGDP + Phosphoenolpyruvate (R01858, EC 2.7.1.40). Catalysed by pyruvate kinase: CTG9301_01705.
- dGDP <=> dGMP. ATP + dGMP <=> ADP + dGDP (R02090, EC 2.7.4.8). Catalysed by guanylate kinase: gmk.
- dCDP <=> dCMP. ATP + dCMP <=> ADP + dCDP (R01665, EC 2.7.4.25). Catalysed by CMP/dCMP kinase: cmk.
- 4-Methyl-2-oxopentanoate <=> L-Leucine. L-Leucine + H2O + NAD+ <=> 4-Methyl-2-oxopentanoate + Ammonia + NADH + H+ (R01088, EC 1.4.1.9). Catalysed by leucine dehydrogenase: CTG9301_04105.
- Links Enzyme N6-(lipoyl)lysine + 4-Methyl-2-oxopentanoate and [Dihydrolipoyllysine-residue (2-methylpropanoyl)transferase] S-(3-methylbutanoyl)dihydrolipoyllysine. 4-Methyl-2-oxopentanoate + Enzyme N6-(lipoyl)lysine <=> [Dihydrolipoyllysine-residue (2-methylpropanoyl)transferase] S-(3-methylbutanoyl)dihydrolipoyllysine + CO2 (R01702, EC 1.2.4.4). Catalysed by 2-oxoisovalerate dehydrogenase E1 component: CTG9301_01750.
- Indole <=> L-Tryptophan. L-Serine + Indole <=> L-Tryptophan + H2O (R00674, EC 4.2.1.20). Catalysed by tryptophan synthase alpha chain: CTG9301_00880; tryptophan synthase beta chain: CTG9301_00875.
- dTTP <=> dTMP. dTTP + H2O <=> dTMP + Diphosphate (R11323, EC 3.6.1.-). Catalysed by nucleoside triphosphate pyrophosphatase: CTG9301_01795.
- Thymidine <=> dTMP. dTMP + H2O <=> Thymidine + Orthophosphate (R01569, EC 3.1.3.5). Catalysed by 5'/3'-nucleotidase: surE.
- Biotin <=> Biotinyl-5'-AMP. ATP + Biotin <=> Diphosphate + Biotinyl-5'-AMP (R01074, EC 6.3.4.15). Catalysed by BirA family transcriptional regulator, biotin operon repressor / biotin---[acetyl-CoA-carboxylase] ligase: CTG9301_03850.
- Biotinyl-5'-AMP <=> Holo-[carboxylase]. Biotinyl-5'-AMP + Apo-[carboxylase] <=> AMP + Holo-[carboxylase] (R05145, EC 6.3.4.15). Catalysed by BirA family transcriptional regulator, biotin operon repressor / biotin---[acetyl-CoA-carboxylase] ligase: CTG9301_03850.
- Maltose <=> D-Glucose. Amylose + n D-Glucose <=> n Maltose (R05196, EC 2.4.1.25). Catalysed by 4-alpha-glucanotransferase: CTG9301_00450.
- Tetrahydrobiopterin <=> 7,8-Dihydrobiopterin. Tetrahydrobiopterin + NADP+ <=> 7,8-Dihydrobiopterin + NADPH + H+ (R11765, EC 1.5.1.3). Catalysed by dihydrofolate reductase: CTG9301_03230.
- Reduced FMN <=> Prenylated FMNH2. Dimethylallyl phosphate + Reduced FMN <=> Prenylated FMNH2 + Orthophosphate (R11225, EC 2.5.1.129). Catalysed by flavin prenyltransferase: CTG9301_01130.
- D-Tagatose 6-phosphate <=> D-Tagatose 1,6-bisphosphate. D-Tagatose 6-phosphate + ATP <=> D-Tagatose 1,6-bisphosphate + ADP (R03236, EC 2.7.1.11). Catalysed by 6-phosphofructokinase 1: CTG9301_01055.
- D-Tagatose 6-phosphate <=> D-Tagatose 1,6-bisphosphate. CTP + D-Tagatose 6-phosphate <=> CDP + D-Tagatose 1,6-bisphosphate (R03237, EC 2.7.1.11). Catalysed by 6-phosphofructokinase 1: CTG9301_01055.
- D-Tagatose 6-phosphate <=> D-Tagatose 1,6-bisphosphate. UTP + D-Tagatose 6-phosphate <=> UDP + D-Tagatose 1,6-bisphosphate (R03238, EC 2.7.1.11). Catalysed by 6-phosphofructokinase 1: CTG9301_01055.
- D-Tagatose 6-phosphate <=> D-Tagatose 1,6-bisphosphate. ITP + D-Tagatose 6-phosphate <=> IDP + D-Tagatose 1,6-bisphosphate (R03239, EC 2.7.1.11). Catalysed by 6-phosphofructokinase 1: CTG9301_01055.
- 3'-Phosphoadenylyl sulfate <=> Adenylyl sulfate. 3'-Phosphoadenylyl sulfate + H2O <=> Adenylyl sulfate + Orthophosphate (R00508, EC 3.1.3.7). Catalysed by 3'(2'), 5'-bisphosphate nucleotidase: CTG9301_04110.
- sn-Glycerol 3-phosphate <=> Glycerone phosphate. sn-Glycerol 3-phosphate + NAD+ <=> Glycerone phosphate + NADH + H+ (R00842, EC 1.1.1.94). Catalysed by glycerol-3-phosphate dehydrogenase (NAD(P)+): gpsA (CTG9301_03790).
- sn-Glycerol 3-phosphate <=> Glycerone phosphate. sn-Glycerol 3-phosphate + NADP+ <=> Glycerone phosphate + NADPH + H+ (R00844, EC 1.1.1.94). Catalysed by glycerol-3-phosphate dehydrogenase (NAD(P)+): gpsA.
- CDP-diacylglycerol <=> Phosphatidylglycerophosphate. CDP-diacylglycerol + sn-Glycerol 3-phosphate <=> CMP + Phosphatidylglycerophosphate (R01801, EC 2.7.8.5). Catalysed by CDP-diacylglycerol---glycerol-3-phosphate 3-phosphatidyltransferase: CTG9301_02610, CTG9301_04235.
- D-Glucose 6-phosphate <=> D-Fructose 6-phosphate (R00771, EC 5.3.1.9). Catalysed by glucose-6-phosphate isomerase: pgi.
- Cys-Gly <=> Glycine + L-Cysteine. Cys-Gly + H2O <=> L-Cysteine + Glycine (R00899, EC 3.4.11.1). Catalysed by leucyl aminopeptidase: CTG9301_00240.
- R-S-Cysteinylglycine <=> S-Substituted L-cysteine. R-S-Cysteinylglycine + H2O <=> S-Substituted L-cysteine + Glycine (R04951, EC 3.4.11.1). Catalysed by leucyl aminopeptidase: CTG9301_00240.
- ITP <=> IMP. ITP + H2O <=> IMP + Diphosphate (R00720, EC 3.6.1.66). Catalysed by XTP/dITP diphosphohydrolase: CTG9301_03195.
- ITP <=> IDP. ATP + IDP <=> ADP + ITP (R00722, EC 2.7.4.6). Catalysed by nucleoside-diphosphate kinase: ndk.
- Acyl-[acyl-carrier protein] <=> trans-2,3-Dehydroacyl-[acyl-carrier protein]. Acyl-[acyl-carrier protein] + NADP+ <=> trans-2,3-Dehydroacyl-[acyl-carrier protein] + NADPH + H+ (R01404, EC 1.3.1.10). Catalysed by enoyl-[acyl-carrier protein] reductase I: CTG9301_00540.
- Deoxycytidine <=> dCMP. dCMP + H2O <=> Deoxycytidine + Orthophosphate (R01664, EC 3.1.3.5). Catalysed by 5'/3'-nucleotidase: surE.
- Nicotinamide-beta-riboside <=> Nicotinamide D-ribonucleotide. Nicotinamide D-ribonucleotide + H2O <=> Nicotinamide-beta-riboside + Orthophosphate (R02323, EC 3.1.3.5). Catalysed by 5'/3'-nucleotidase: surE.
- Deoxyuridine <=> dUMP. dUMP + H2O <=> Deoxyuridine + Orthophosphate (R02102, EC 3.1.3.5). Catalysed by 5'/3'-nucleotidase: surE.
- beta-D-Fructose 6-phosphate <=> alpha-D-Glucose 6-phosphate. alpha-D-Glucose 6-phosphate <=> beta-D-Fructose 6-phosphate (R02740, EC 5.3.1.9). Catalysed by glucose-6-phosphate isomerase: pgi.
- 3-Oxoacyl-[acyl-carrier protein] <=> (3R)-3-Hydroxyacyl-[acyl-carrier protein]. (3R)-3-Hydroxyacyl-[acyl-carrier protein] + NADP+ <=> 3-Oxoacyl-[acyl-carrier protein] + NADPH + H+ (R02767, EC 1.1.1.100). Catalysed by 3-oxoacyl-[acyl-carrier protein] reductase: fabG.
- (3R)-3-Hydroxyacyl-[acyl-carrier protein] <=> trans-2,3-Dehydroacyl-[acyl-carrier protein]. (3R)-3-Hydroxyacyl-[acyl-carrier protein] <=> trans-2,3-Dehydroacyl-[acyl-carrier protein] + H2O (R10208, EC 4.2.1.59). Catalysed by 3-hydroxyacyl-[acyl-carrier-protein] dehydratase: fabZ.
- UDP-N-acetylmuramoyl-L-alanine <=> UDP-N-acetylmuramoyl-L-alanyl-D-glutamate. ATP + UDP-N-acetylmuramoyl-L-alanine + D-Glutamate <=> ADP + Orthophosphate + UDP-N-acetylmuramoyl-L-alanyl-D-glutamate (R02783, EC 6.3.2.9). Catalysed by UDP-N-acetylmuramoylalanine--D-glutamate ligase: murD (CTG9301_04030).
- UDP-N-acetylmuramoyl-L-alanyl-gamma-D-glutamyl-L-lysine <=> UDPMurNAc(oyl-L-Ala-D-gamma-Glu-L-Lys-D-Ala-D-Ala). ATP + UDP-N-acetylmuramoyl-L-alanyl-gamma-D-glutamyl-L-lysine + D-Alanyl-D-alanine <=> ADP + Orthophosphate + UDPMurNAc(oyl-L-Ala-D-gamma-Glu-L-Lys-D-Ala-D-Ala) (R04573, EC 6.3.2.10). Catalysed by UDP-N-acetylmuramoyl-tripeptide--D-alanyl-D-alanine ligase: CTG9301_04020.
- UDPMurNAc(oyl-L-Ala-D-gamma-Glu-L-Lys-D-Ala-D-Ala) <=> MurAc(oyl-L-Ala-D-gamma-Glu-L-Lys-D-Ala-D-Ala)-diphospho-undecaprenol. UDPMurNAc(oyl-L-Ala-D-gamma-Glu-L-Lys-D-Ala-D-Ala) + di-trans,poly-cis-Undecaprenyl phosphate <=> UMP + MurAc(oyl-L-Ala-D-gamma-Glu-L-Lys-D-Ala-D-Ala)-diphospho-undecaprenol (R05629, EC 2.7.8.13). Catalysed by phospho-N-acetylmuramoyl-pentapeptide-transferase: mraY.
- MurAc(oyl-L-Ala-D-gamma-Glu-L-Lys-D-Ala-D-Ala)-diphospho-undecaprenol <=> Undecaprenyl-diphospho-N-acetylmuramoyl-(N-acetylglucosamine)-L-alanyl-gamma-D-glutamyl-L-lysyl-D-alanyl-D-alanine. MurAc(oyl-L-Ala-D-gamma-Glu-L-Lys-D-Ala-D-Ala)-diphospho-undecaprenol + UDP-N-acetyl-alpha-D-glucosamine <=> Undecaprenyl-diphospho-N-acetylmuramoyl-(N-acetylglucosamine)-L-alanyl-gamma-D-glutamyl-L-lysyl-D-alanyl-D-alanine + UDP (R05662, EC 2.4.1.227). Catalysed by UDP-N-acetylglucosamine--N-acetylmuramyl-(pentapeptide) pyrophosphoryl-undecaprenol N-acetylglucosamine transferase: murG.
- XTP <=> Xanthosine 5'-phosphate. XTP + H2O <=> Xanthosine 5'-phosphate + Diphosphate (R02720, EC 3.6.1.66). Catalysed by XTP/dITP diphosphohydrolase: CTG9301_03195.
- 3'-AMP <=> Adenosine. 3'-AMP + H2O <=> Adenosine + Orthophosphate (R01562, EC 3.1.3.6). Catalysed by 5'/3'-nucleotidase: surE.
- 3'-UMP <=> Uridine. 3'-UMP + H2O <=> Uridine + Orthophosphate (R01877, EC 3.1.3.6). Catalysed by 5'/3'-nucleotidase: surE.
- L-Selenocysteine <=> L-Alanine + Hydrogen selenide. L-Selenocysteine + Reduced acceptor <=> Hydrogen selenide + L-Alanine + Acceptor (R03599, EC 4.4.1.16). Catalysed by cysteine desulfurase / selenocysteine lyase: CTG9301_03650.
- Glutaminyl-tRNA <=> L-Glutamyl-tRNA(Gln). Glutaminyl-tRNA + L-Glutamate + Orthophosphate + ADP <=> L-Glutamyl-tRNA(Gln) + L-Glutamine + ATP + H2O (R03905, EC 6.3.5.7). Catalysed by aspartyl-tRNA(Asn)/glutamyl-tRNA(Gln) amidotransferase subunit A: gatA (CTG9301_00020); aspartyl-tRNA(Asn)/glutamyl-tRNA(Gln) amidotransferase subunit B: gatB (CTG9301_00025); aspartyl-tRNA(Asn)/glutamyl-tRNA(Gln) amidotransferase subunit C: gatC (CTG9301_00015).
- 3'-CMP <=> Cytidine. 3'-CMP + H2O <=> Cytidine + Orthophosphate (R02370, EC 3.1.3.6). Catalysed by 5'/3'-nucleotidase: surE.
- L-Selenomethionine <=> Selenomethionyl-tRNA(Met). ATP + L-Selenomethionine + tRNA(Met) <=> AMP + Diphosphate + Selenomethionyl-tRNA(Met) (R04773, EC 6.1.1.10). Catalysed by methionyl-tRNA synthetase: CTG9301_00170.
- Guanosine 3'-phosphate <=> Guanosine. Guanosine 3'-phosphate + H2O <=> Guanosine + Orthophosphate (R02148, EC 3.1.3.6). Catalysed by 5'/3'-nucleotidase: surE.
- (R)-Lipoate <=> Lipoyl-AMP. ATP + (R)-Lipoate <=> Diphosphate + Lipoyl-AMP (R07770, EC 6.3.1.20). Catalysed by lipoate---protein ligase: CTG9301_01460, CTG9301_02635.
- (R)-Lipoate <=> Enzyme N6-(lipoyl)lysine. ATP + (R)-Lipoate + [Lipoyl-carrier protein]-L-lysine <=> Protein N6-(lipoyl)lysine + AMP + Diphosphate (R11143, EC 6.3.1.20). Catalysed by lipoate---protein ligase: CTG9301_01460, CTG9301_02635.
- H. pylori KDO2-lipid IVA <=> Stearoyl-KDO2-lipid IVA. Octadecanoyl-[acyl-carrier protein] + H. pylori KDO2-lipid IVA <=> Stearoyl-KDO2-lipid IVA + Acyl-carrier protein (R12193, EC 2.3.1.-). Catalysed by Kdo2-lipid IVA lauroyltransferase/acyltransferase: CTG9301_00055.
- Acyl-[acyl-carrier protein] <=> Acyl phosphate. Acyl-[acyl-carrier protein] + Orthophosphate <=> Acyl phosphate + Acyl-carrier protein (R12240, EC 2.3.1.274). Catalysed by phosphate acyltransferase: CTG9301_04310.
- (R)-Lipoate <=> Lipoylprotein. ATP + (R)-Lipoate + Glycine cleavage system H <=> Lipoylprotein + AMP + Diphosphate (R12433, EC 6.3.1.20). Catalysed by lipoate---protein ligase: CTG9301_01460, CTG9301_02635.
- Dihydrolipoate <=> Dihydrolipoyl-AMP. ATP + Dihydrolipoate <=> Dihydrolipoyl-AMP + Diphosphate (R12434). Catalysed by lipoate---protein ligase: CTG9301_01460, CTG9301_02635.
- Acyl-[acyl-carrier protein] + Malonyl-[acyl-carrier protein] <=> 3-Oxoacyl-[acyl-carrier protein] + CO2 + Acyl-carrier protein (R02768, EC 2.3.1.179). Catalysed by 3-oxoacyl-[acyl-carrier-protein] synthase II: CTG9301_04090.

Other genes on the map:
- CTG9301_01575: V-type ATP synthase subunit A [K02117; EC 7.1.2.2, 7.2.2.1]
- CTG9301_01570: V-type ATP synthase subunit B [K02118]
- CTG9301_01565: V-type ATP synthase subunit D [K02120]
- CTG9301_01585: V-type ATP synthase subunit E [K02121]
- CTG9301_01560: V-type ATP synthase subunit I [K02123]
- CTG9301_01555: V-type ATP synthase subunit K [K02124]
- CTG9301_01385: penicillin-binding protein [K03587; EC 3.4.16.4]
- CTG9301_02895: D-alanyl-D-alanine carboxypeptidase [K07258; EC 3.4.16.4]

Modules complete in this genome:
- Shikimate pathway, phosphoenolpyruvate + erythrose-4P => chorismate (M00022)
- Pyrimidine ribonucleotide biosynthesis, UMP => UDP/UTP,CDP/CTP (M00052)
- Deoxyribonucleotide biosynthesis, ADP/GDP/CDP/UDP => dATP/dGTP/dCTP/dUTP (M00053)
- Citrate cycle, second carbon oxidation, 2-oxoglutarate => oxaloacetate (M00011)
- Glycolysis, core module involving three-carbon compounds (M00002)
- Pentose phosphate pathway (Pentose phosphate cycle) (M00004)
- Pentose phosphate pathway, oxidative phase, glucose-6P => ribulose-5P (M00006)
- Pentose phosphate pathway, non-oxidative phase, fructose-6P => ribose-5P (M00007)
- Heme biosynthesis, plants and bacteria, glutamate => heme (M00121)
- Fatty acid biosynthesis, initiation (M00082)
- Fatty acid biosynthesis, elongation (M00083)
- Pyruvate oxidation, pyruvate => acetyl-CoA (M00307)
- Phosphatidylethanolamine (PE) biosynthesis, PA => PS => PE (M00093)
- Tetrahydrofolate biosynthesis, mediated by ribA and trpF, GTP => THF (M00840)
- Glycogen biosynthesis, glucose-1P => glycogen/starch (M00854)
- UDP-GlcNAc biosynthesis, prokaryotes, Fru-6P => UDP-GlcNAc (M00909)
- UDP-MurNAc biosynthesis, Fru-6P => UDP-MurNAc (M00995)

Related pathways:
- Glycolysis / Gluconeogenesis; Citrate cycle (TCA cycle); Pentose phosphate pathway; Fructose and mannose metabolism; Fatty acid biosynthesis; Mycolic acid biosynthesis; Ubiquinone and other terpenoid-quinone biosynthesis; Oxidative phosphorylation; Purine metabolism; Pyrimidine metabolism; Alanine, aspartate and glutamate metabolism; Glycine, serine and threonine metabolism; Monobactam biosynthesis; Cysteine and methionine metabolism; Valine, leucine and isoleucine degradation; Valine, leucine and isoleucine biosynthesis; Lysine biosynthesis; Lysine degradation; Arginine and proline metabolism; Phenylalanine, tyrosine and tryptophan biosynthesis; Selenocompound metabolism; D-Amino acid metabolism; Glutathione metabolism; Starch and sucrose metabolism; Amino sugar and nucleotide sugar metabolism; Lipopolysaccharide biosynthesis; Biosynthesis of various nucleotide sugars; Peptidoglycan biosynthesis; Glycerolipid metabolism; Glycerophospholipid metabolism; Pyruvate metabolism; Glyoxylate and dicarboxylate metabolism; Propanoate metabolism; One carbon pool by folate; Methane metabolism; Carbon fixation by Calvin cycle; Other carbon fixation pathways; Thiamine metabolism; Riboflavin metabolism; Nicotinate and nicotinamide metabolism; Pantothenate and CoA biosynthesis; Biotin metabolism; Lipoic acid metabolism; Folate biosynthesis; Porphyrin metabolism; Terpenoid backbone biosynthesis; Sulfur metabolism
